EMBL GEMs Acinetobacter baumannii AB030: Nucleotides
Organism: Acinetobacter baumannii AB030
3 reactions and 3 genes.
The model file names no subsystems; reactions are grouped by the subsystem or pathway that their identifiers have in BiGG, VMH, KEGG or MetaCyc, so a group may be only a fragment of its pathway.

- CMP + CTP <=> 2 CDP in the cytosol. Adenylate kinase, encoded by adk.
- CTP + DCMP <=> CDP + DCDP in the cytosol. Adenylate kinase, encoded by adk.
- ATP + H+ + Sulfate => Adenosine 5'-phosphosulfate + Diphosphate in the cytosol. Sulfate adenylyltransferase (EC 2.7.7.4), encoded by WP_000019500.1 and cysD.